A KEGG organism pathway
Organism: Polaribacter sp. MED152 (Prokaryotes > Bacteria > Bacteroidota > Polaribacter)
Projected from a reference pathway through KEGG orthologs, so not all of it need apply to this organism.

Reactions:
L-Tyrosine <=> 3-(4-Hydroxyphenyl)pyruvate. L-Tyrosine + 2-Oxoglutarate <=> 3-(4-Hydroxyphenyl)pyruvate + L-Glutamate (R00734, EC 2.6.1.1, 2.6.1.9). Catalysed by aspartate aminotransferase: MED152_06410, MED152_03775; histidinol-phosphate aminotransferase: hisC (MED152_02030).
Prephenate => 3-(4-Hydroxyphenyl)pyruvate. Prephenate + NAD+ <=> 3-(4-Hydroxyphenyl)pyruvate + CO2 + NADH + H+ (R01728, EC 1.3.1.12). Catalysed by prephenate dehydrogenase: tyrA (MED152_06075).

This pathway is Novobiocin biosynthesis - Polaribacter sp. MED152.
KEGG pathway pom00401
Class: Metabolism > Biosynthesis of other secondary metabolites
